One subsystem of AGORA 1.03 Lactobacillus buchneri ATCC 11577, a genome-scale metabolic model of Lactobacillus buchneri ATCC 11577: 8 reactions and 4 genes.

1. acetyl-CoA C-acyltransferase (butanoyl-CoA) (r), EC 2.3.1.16, 2.3.1.9
   Acetyl-CoA + Butanoyl-CoA ⇌ 3-Oxohexanoyl-CoA + Coenzyme A  (cytosol)
   Genes: 525318.3.peg.2 or 525318.3.peg.2

2. acetyl-CoA C-acyltransferase (hexanoyl-CoA) (r), EC 2.3.1.9
   Acetyl-CoA + Hexanoyl-CoA (n-C6:0CoA) ⇌ 3-Oxooctanoyl-CoA + Coenzyme A  (cytosol)
   Genes: 525318.3.peg.2

3. acetyl-CoA C-acyltransferase (octanoyl-CoA) (r), EC 2.3.1.16, 2.3.1.9
   Acetyl-CoA + Octanoyl-CoA (n-C8:0CoA) ⇌ 3-Oxodecanoyl-CoA + Coenzyme A  (cytosol)
   Genes: 525318.3.peg.2

4. acetyl-CoA C-acyltransferase (decanoyl-CoA) (r), EC 2.3.1.9
   Acetyl-CoA + Decanoyl-CoA (n-C10:0CoA) ⇌ 3-Oxododecanoyl-CoA + Coenzyme A  (cytosol)
   Genes: 525318.3.peg.2

5. acetyl-CoA C-acyltransferase (dodecanoyl-CoA) (r), EC 2.3.1.16, 2.3.1.9
   Acetyl-CoA + Dodecanoyl-CoA (n-C12:0CoA) ⇌ 3-Oxotetradecanoyl-CoA + Coenzyme A  (cytosol)
   Genes: 525318.3.peg.2

6. acetyl-CoA C-acyltransferase (tetradecanoyl-CoA) (r), EC 2.3.1.155, 2.3.1.16, 2.3.1.9
   Acetyl-CoA + Tetradecanoyl-CoA (n-C14:0CoA) ⇌ 3-oxopalmitoyl-CoA(4-) + Coenzyme A  (cytosol)
   Genes: 525318.3.peg.2

7. Acetyl Coenzyme A Acp Transacylase, EC 2.3.1.-, 2.3.1.179, 2.3.1.180
   acyl carrier protein + Acetyl-CoA ⇌ Acetyl-ACP + Coenzyme A  (cytosol)
   Genes: 525318.3.peg.1363 and 525318.3.peg.1367

8. Malonyl Coenzyme A-Acp Transacylase, EC 2.3.1.-, 2.3.1.0, 2.3.1.39
   acyl carrier protein + Malonyl-CoA ⇌ Coenzyme A + Malonyl-[acyl-carrier protein]  (cytosol)
   Genes: 525318.3.peg.1365

Genes: 525318.3.peg.2, 525318.3.peg.1363, 525318.3.peg.1367, 525318.3.peg.1365

Subsystem: Fatty acid oxidation